Pathway: Sulfur metabolism - Lactococcus lactis subsp. lactis CV56
KEGG pathway llt00920
Organism: Lactococcus lactis subsp. lactis CV56 (Prokaryotes > Bacteria > Bacilli > Lactococcus)
Genes are placed on KEGG's reference pathway by orthology. The organism may not use every step.
Class: Metabolism > Energy metabolism

[Cysteine biosynthesis, serine => cysteine (module M00021, complete in this genome)]
Step 1: L-Serine => O-Acetyl-L-serine. L-Serine + Acetyl-CoA <=> O-Acetyl-L-serine + CoA (R00586, EC 2.3.1.30). Catalysed by serine O-acetyltransferase: cysE (CVCAS_1790).
Step 2: O-Acetyl-L-serine + Hydrogen sulfide => L-Cysteine. O-Acetyl-L-serine + Hydrogen sulfide <=> L-Cysteine + Acetate (R00897, EC 2.5.1.47). Catalysed by cysteine synthase: cysM (CVCAS_0449), cysK (CVCAS_0746).

[Further reactions]
  3'-Phosphoadenylyl sulfate => Adenylyl sulfate. 3'-Phosphoadenylyl sulfate + H2O <=> Adenylyl sulfate + Orthophosphate (R00508, EC 3.1.3.7). Catalysed by bifunctional oligoribonuclease and PAP phosphatase NrnA: yheB (CVCAS_0697).
  O-Succinyl-L-homoserine + Hydrogen sulfide => Succinate + L-Homocysteine. O-Succinyl-L-homoserine + Hydrogen sulfide <=> L-Homocysteine + Succinate (R01288, EC 2.5.1.48). Catalysed by cystathionine gamma-synthase: metB1 (CVCAS_1917).
  L-Homoserine => O-Succinyl-L-homoserine. Succinyl-CoA + L-Homoserine <=> CoA + O-Succinyl-L-homoserine (R01777, EC 2.3.1.46). Catalysed by homoserine O-succinyltransferase/O-acetyltransferase: metA (CVCAS_1918).

[Modules complete in this genome]
  Cysteine biosynthesis, serine => cysteine (M00021)
